SRR22360836_bin.2 (ParkinsonLab/Chicken_microbiome): L-lactaldehyde degradation (anaerobic)
Organism: an organism or community that the file does not name
4 reactions and 1 gene.

1. 1,2-Ethanediol:NAD+ oxidoreductase (rxn01305_c0), EC 1.1.1.77
   NAD + 1,2-Ethanediol ⇌ H+ + NADH + Glycolaldehyde  (cytosol)
   Genes: k141_33621_3448_6027

2. Propane-1,2-diol:NAD+ oxidoreductase (rxn01615_c0), EC 1.1.1.77
   NAD + 1,2-Propanediol ⇌ H+ + NADH + L-Lactaldehyde  (cytosol)
   Genes: k141_33621_3448_6027

3. (S)-Propane-1,2-diol:NAD+ oxidoreductase (rxn15317_c0), EC 1.1.1.77
   NAD + (2S)-propane-1,2-diol ⇌ H+ + NADH + L-Lactaldehyde  (cytosol)
   Genes: k141_33621_3448_6027

4. (R)-Propane-1,2-diol:NAD+ oxidoreductase (rxn02209_c0), EC 1.1.1.77
   NAD + (R)-1,2-Propanediol ⇌ H+ + NADH + D-Lactaldehyde  (cytosol)
   Genes: k141_33621_3448_6027